R_intestinalis (behzadk/ParaGEM): Fatty Acid Degradation
Organism: an organism or community that the file does not name
4 reactions and 3 genes.
The model file names no subsystems; reactions are grouped by the subsystem or pathway that their identifiers have in BiGG, VMH, KEGG or MetaCyc, so a group may be only a fragment of its pathway.

1. Acyl-CoA dehydrogenase (butanoyl-CoA), EC 1.3.99.2
   Crotonoyl-CoA + H+ + NADH => Butanoyl-CoA + NAD+  (cytosol)
   Genes: EEV03061_1

2. Acyl-CoA dehydrogenase (hexanoyl-CoA), EC 1.3.1.44
   H+ + Trans-Hex-2-enoyl-CoA + NADH => Hexanoyl-CoA (n-C6:0CoA) + NAD+  (cytosol)
   Genes: EEV03061_1

3. Fatty acid  CoA ligase  tetradecanoate
   ATP + CoA + Tetradecanoate (n-C14:0) => AMP + Diphosphate + Tetradecanoyl-CoA (n-C14:0CoA)  (cytosol)
   Genes: EEU99199_1 or EEU99206_1

4. Fatty acid  CoA ligase  octadecanoate, EC 6.2.1.3
   ATP + CoA + Octadecanoate (n-C18:0) => AMP + Diphosphate + Stearyl CoA n C180CoA  (cytosol)
   Genes: EEU99199_1 or EEU99206_1

Genes: EEV03061_1, EEU99199_1, EEU99206_1